Path2Models BMID000000140705: Ascorbate and aldarate metabolism
Organism: Meiothermus ruber (strain ATCC 35948 / DSM 1279 / VKM B-1258 / 21)
3 reactions and 3 genes.
The model assigns no subsystems; reactions are grouped by the KEGG pathway of their KEGG reaction, so a group may be only a fragment of its pathway. Arrows are two-way because the pipeline did not curate directions.

- H2O + NADP(+) + 2,5-dioxopentanoate <-> 2 H(+) + 2-oxoglutarate + NADPH in the intracellular. 2,5-dioxopentanoate:NADP+ 5-oxidoreductase (EC 1.2.1.-, 1.2.1.26, 1.2.1.3), encoded by Mrub_1373 or Mrub_2233.
- 3 H(+) + NADH(2-) + D-glucarate <-> D-glucurono-6,3-lactone + 2 H2O + NAD(+) in the intracellular. D-Glucuronolactone:NAD+ oxidoreductase (EC 1.2.1.3), encoded by Mrub_1373 or Mrub_2233.
- H2O + UDP-D-glucose(2-) + 2 NAD(+) <-> 3 H(+) + 2 NADH(2-) + UDP-alpha-D-glucuronate(3-) in the intracellular. UDP-glucose:NAD+ 6-oxidoreductase (EC 1.1.1.22), encoded by MetaCyc_GI6U_364_MONOMER.

Genes: Mrub_1373, Mrub_2233, MetaCyc_GI6U_364_MONOMER